ROS detoxification in Bacillus mycoides BHP
Subsystem of AGORA2 Bacillus mycoides BHP, a genome-scale metabolic model of Bacillus mycoides BHP, version 2.01. It holds 3 reactions and 13 genes.

1. Superoxide Dismutase (SPODM), EC 1.15.1.1
   2 H+ + 2 superoxide => Hydrogen peroxide + O2  (cytosol)
   Genes: (Bacillus_mycoides_BHP__.RAST.CDS.1529 or Bacillus_mycoides_BHP__.RAST.CDS.2669) or Bacillus_mycoides_BHP__.RAST.CDS.4118 or Bacillus_mycoides_BHP__.RAST.CDS.2137

2. hydrogen peroxide reductase (thioredoxin) (THIORDXi), EC 1.11.1.7
   Hydrogen peroxide + Reduced thioredoxin => 2 H2O + Oxidized thioredoxin  (cytosol)
   Genes: Bacillus_mycoides_BHP__.RAST.CDS.4849 or Bacillus_mycoides_BHP__.RAST.CDS.1772 or Bacillus_mycoides_BHP__.RAST.CDS.2222 or Bacillus_mycoides_BHP__.RAST.CDS.4035 or Bacillus_mycoides_BHP__.RAST.CDS.3441 or Bacillus_mycoides_BHP__.RAST.CDS.3111 or Bacillus_mycoides_BHP__.RAST.CDS.18

3. Hydrogen-Peroxide:Hydrogen-Peroxide Oxidoreductase Ec:1.11.1.6 (r0010)
   2 Hydrogen peroxide => 2 H2O + O2  (cytosol)
   Genes: Bacillus_mycoides_BHP__.RAST.CDS.3806 or Bacillus_mycoides_BHP__.RAST.CDS.2037

Genes: Bacillus_mycoides_BHP__.RAST.CDS.1529, Bacillus_mycoides_BHP__.RAST.CDS.2669, Bacillus_mycoides_BHP__.RAST.CDS.4118, Bacillus_mycoides_BHP__.RAST.CDS.2137, Bacillus_mycoides_BHP__.RAST.CDS.4849, Bacillus_mycoides_BHP__.RAST.CDS.1772, Bacillus_mycoides_BHP__.RAST.CDS.2222, Bacillus_mycoides_BHP__.RAST.CDS.4035, Bacillus_mycoides_BHP__.RAST.CDS.3441, Bacillus_mycoides_BHP__.RAST.CDS.3111, Bacillus_mycoides_BHP__.RAST.CDS.18, Bacillus_mycoides_BHP__.RAST.CDS.3806, Bacillus_mycoides_BHP__.RAST.CDS.2037